Pathway: Metabolic pathways - Halomonas elongata (part 8 of 8)
KEGG pathway hel01100
Organism: Halomonas elongata (Prokaryotes > Bacteria > other Gammaproteobacteria > Halomonas)
Genes are placed on KEGG's reference pathway by orthology. The organism may not use every step.

Further reactions
- D-Glucose 6-phosphate <=> D-Glucose. ATP + D-Glucose <=> ADP + D-Glucose 6-phosphate (R00299, EC 2.7.1.2). Catalysed by glucokinase: glk.
- D-Glucose 6-phosphate <=> D-Fructose 6-phosphate (R00771, EC 5.3.1.9). Catalysed by glucose-6-phosphate isomerase: pgi2, pgi1.
- Glutathione <=> Cys-Gly. Glutathione + H2O <=> Cys-Gly + L-Glutamate (R00494, EC 3.4.19.13). Catalysed by gamma-glutamyltranspeptidase / glutathione hydrolase: HELO_2027, ggt (HELO_3381).
- Cys-Gly <=> Glycine + L-Cysteine. Cys-Gly + H2O <=> L-Cysteine + Glycine (R00899, EC 3.4.11.1, 3.4.11.2, 3.4.13.-). Catalysed by leucyl aminopeptidase: pepA (HELO_1358); aminopeptidase N: pepN (HELO_3437); dipeptidase D: pepD (HELO_3994).
- Glutathione <=> (5-L-Glutamyl)-L-amino acid. Glutathione + L-Amino acid <=> Cys-Gly + (5-L-Glutamyl)-L-amino acid (R01262, EC 2.3.2.2). Catalysed by gamma-glutamyltranspeptidase / glutathione hydrolase: HELO_2027, ggt.
- Glutathione <=> R-S-Glutathione. RX + Glutathione <=> Halide + R-S-Glutathione (R03522, EC 2.5.1.18). Catalysed by glutathione S-transferase: HELO_1202, dcmA (HELO_1811), HELO_2738.
- R-S-Glutathione <=> R-S-Cysteinylglycine. R-S-Glutathione + H2O <=> R-S-Cysteinylglycine + L-Glutamate (R03916, EC 2.3.2.2). Catalysed by gamma-glutamyltranspeptidase / glutathione hydrolase: HELO_2027, ggt.
- R-S-Cysteinylglycine <=> S-Substituted L-cysteine. R-S-Cysteinylglycine + H2O <=> S-Substituted L-cysteine + Glycine (R04951, EC 3.4.11.1, 3.4.11.2, 3.4.13.-). Catalysed by leucyl aminopeptidase: pepA; aminopeptidase N: pepN; dipeptidase D: pepD.
- Glutathione disulfide <=> Glutathione. 2 Glutathione + NADP+ <=> Glutathione disulfide + NADPH + H+ (R00115, EC 1.8.1.7). Catalysed by glutathione reductase (NADPH): gor (HELO_2587).
- Glutathione <=> 5-Oxoproline + Cys-Gly. Glutathione <=> Cys-Gly + 5-Oxoproline (R11861, EC 4.3.2.7). Catalysed by glutathione-specific gamma-glutamylcyclotransferase: chaC (HELO_3250).
- Glutathione disulfide <=> Glutathione. Hydrogen peroxide + 2 Glutathione <=> Glutathione disulfide + 2 H2O (R00274, EC 1.11.1.9). Catalysed by glutathione peroxidase: HELO_1409.
- Glutathione disulfide <=> Glutathione. 2 Glutathione + ROOH <=> Glutathione disulfide + H2O + ROH (R12578, EC 1.11.1.27). Catalysed by glutaredoxin/glutathione-dependent peroxiredoxin: HELO_3212.
- L-Fuculose 1-phosphate <=> Glycerone phosphate. L-Fuculose 1-phosphate <=> Glycerone phosphate + (S)-Lactaldehyde (R02262, EC 4.1.2.17). Catalysed by L-fuculose-phosphate aldolase: HELO_2822, HELO_4087.
- Nitroalkane <=> Nitrite. Ethylnitronate + Oxygen + Reduced FMN <=> Acetaldehyde + Nitrite + FMN + H2O (R00025, EC 1.13.12.16). Catalysed by nitronate monooxygenase: npd (HELO_1662).
- (R)-Malate <=> Pyruvate. (R)-Malate + NAD+ <=> Pyruvate + CO2 + NADH + H+ (R00215, EC 1.1.1.83). Catalysed by tartrate dehydrogenase/decarboxylase / D-malate dehydrogenase: dmlA (HELO_1564).
- 4-Hydroxy-2-oxoglutarate <=> Glyoxylate. 4-Hydroxy-2-oxoglutarate <=> Pyruvate + Glyoxylate (R00470, EC 4.1.3.42). Catalysed by 2-dehydro-3-deoxyphosphogluconate aldolase / (4S)-4-hydroxy-2-oxoglutarate aldolase: eda.
- L-Asparagine <=> L-Aspartate. L-Asparagine + H2O <=> L-Aspartate + Ammonia (R00485, EC 3.5.1.1). Catalysed by L-asparaginase: ansA (HELO_2448).
- ITP <=> IMP. ITP + H2O <=> IMP + Diphosphate (R00720, EC 3.6.1.66). Catalysed by XTP/dITP diphosphohydrolase: rdgB; nucleoside triphosphate diphosphatase: mazG.
- ITP <=> IDP. ATP + IDP <=> ADP + ITP (R00722, EC 2.7.4.6). Catalysed by nucleoside-diphosphate kinase: ndk.
- Ethanol <=> Acetaldehyde. Ethanol + NADP+ <=> Acetaldehyde + NADPH + H+ (R00746, EC 1.1.1.2). Catalysed by alcohol dehydrogenase (NADP+): HELO_2895.
- Ethanol <=> Acetaldehyde. Ethanol + NAD+ <=> Acetaldehyde + NADH + H+ (R00754, EC 1.1.1.1). Catalysed by S-(hydroxymethyl)glutathione dehydrogenase / alcohol dehydrogenase: frmA; alcohol dehydrogenase, propanol-preferring: adh2.
- Mannitol <=> D-Fructose. Mannitol + NAD+ <=> D-Fructose + NADH + H+ (R00868, EC 1.1.1.67). Catalysed by mannitol 2-dehydrogenase: mtlD (HELO_2490).
- D-Sorbitol <=> D-Fructose. D-Sorbitol + NAD+ <=> D-Fructose + NADH + H+ (R00875, EC 1.1.1.-). Catalysed by galactitol 2-dehydrogenase / sorbitol dehydrogenase: HELO_2488.
- D-Ribose <=> D-Ribose 5-phosphate. ATP + D-Ribose <=> ADP + D-Ribose 5-phosphate (R01051, EC 2.7.1.15). Catalysed by ribokinase: rbsK (HELO_2555).
- ADP-ribose <=> D-Ribose 5-phosphate. ADP-ribose + H2O <=> AMP + D-Ribose 5-phosphate (R01054, EC 3.6.1.13, 3.6.1.-). Catalysed by ADP-ribose diphosphatase: nudF (HELO_1711); ADP compounds hydrolase: nudE (HELO_1681).
- Histamine <=> L-Histidine. L-Histidine <=> Histamine + CO2 (R01167, EC 4.1.1.22). Catalysed by histidine decarboxylase: hdc (HELO_2826).
- 2-Oxosuccinamate <=> Oxaloacetate. 2-Oxosuccinamate + H2O <=> Oxaloacetate + Ammonia (R00348, EC 3.5.1.3). Catalysed by omega-amidase: HELO_2703.
- 5-Methylcytosine <=> Thymine. 5-Methylcytosine + H2O <=> Thymine + Ammonia (R01411, EC 3.5.4.1). Catalysed by cytosine/creatinine deaminase: HELO_1770.
- 1,4-beta-D-Xylan <=> D-Xylose. D-Xylose + 1,4-beta-D-Xylan <=> 1,4-beta-D-Xylan + H2O (R01433, EC 3.2.1.37). Catalysed by xylan 1,4-beta-xylosidase: xynB (HELO_1161).
- D-Xylose <=> D-Xylonolactone. D-Xylose + NAD+ <=> D-Xylonolactone + NADH + H+ (R01429, EC 1.1.1.175). Catalysed by D-xylose 1-dehydrogenase: galD (HELO_1157).
- D-Xylonate <=> 2-Dehydro-3-deoxy-D-xylonate. D-Xylonate <=> 2-Dehydro-3-deoxy-D-xylonate + H2O (R02429, EC 4.2.1.82). Catalysed by xylonate dehydratase: xylD (HELO_2797).
- Cob(I)alamin <=> Cobamide coenzyme. ATP + Cob(I)alamin <=> Triphosphate + Cobamide coenzyme (R01492, EC 2.5.1.17). Catalysed by cob(I)alamin adenosyltransferase: cobO1, cobO2.
- Deoxycytidine <=> dCMP. dCMP + H2O <=> Deoxycytidine + Orthophosphate (R01664, EC 3.1.3.5, 3.1.3.89). Catalysed by 5'/3'-nucleotidase: surE; 5'-nucleotidase: yfdR.
- Pyridoxal <=> Pyridoxamine. Pyridoxamine + H2O + Oxygen <=> Pyridoxal + Ammonia + Hydrogen peroxide (R01710, EC 1.4.3.5). Catalysed by pyridoxamine 5'-phosphate oxidase: pdxH.
- Pyridoxal <=> Pyridoxine. Pyridoxine + Oxygen <=> Pyridoxal + Hydrogen peroxide (R01711, EC 1.4.3.5). Catalysed by pyridoxamine 5'-phosphate oxidase: pdxH.
- (R)-S-Lactoylglutathione <=> (R)-Lactate. (R)-S-Lactoylglutathione + H2O <=> Glutathione + (R)-Lactate (R01736, EC 3.1.2.6). Catalysed by hydroxyacylglutathione hydrolase: gloB (HELO_2694).
- 2-Keto-D-gluconic acid <=> D-Gluconic acid. D-Gluconic acid + FAD <=> 2-Keto-D-gluconic acid + FADH2 (R01741, EC 1.1.99.3). Catalysed by gluconate 2-dehydrogenase alpha chain: HELO_3277; gluconate 2-dehydrogenase gamma chain: HELO_3279.
- O-Acetyl-L-homoserine <=> L-Homoserine. Acetyl-CoA + L-Homoserine <=> CoA + O-Acetyl-L-homoserine (R01776, EC 2.3.1.31). Catalysed by homoserine O-acetyltransferase/O-succinyltransferase: metX.
- (S)-Lactaldehyde <=> (S)-Lactate. (S)-Lactaldehyde + NAD+ + H2O <=> (S)-Lactate + NADH + H+ (R01446, EC 1.2.1.22). Catalysed by lactaldehyde dehydrogenase / glycolaldehyde dehydrogenase: aldA.
- Arachidonate <=> Phosphatidylcholine. Phosphatidylcholine + H2O <=> 1-Acyl-sn-glycero-3-phosphocholine + Arachidonate (R01317, EC 3.1.1.4). Catalysed by phospholipase A1/A2: pldA.
- Nicotinamide-beta-riboside <=> Nicotinamide. Nicotinamide-beta-riboside + Orthophosphate <=> Nicotinamide + alpha-D-Ribose 1-phosphate (R02294, EC 2.4.2.1). Catalysed by purine-nucleoside phosphorylase: deoD.
- Nicotinamide-beta-riboside <=> Nicotinamide D-ribonucleotide. Nicotinamide D-ribonucleotide + H2O <=> Nicotinamide-beta-riboside + Orthophosphate (R02323, EC 3.1.3.5). Catalysed by 5'/3'-nucleotidase: surE.
- Nicotinamide D-ribonucleotide <=> NAD+. NAD+ + H2O <=> AMP + Nicotinamide D-ribonucleotide (R00103, EC 3.6.1.22, 3.6.1.9). Catalysed by NAD+ diphosphatase: nudC; nucleoside triphosphate diphosphatase: mazG.
- Nicotinamide D-ribonucleotide <=> NAD+. ATP + Nicotinamide D-ribonucleotide <=> Diphosphate + NAD+ (R00137, EC 2.7.7.1, 2.7.7.18). Catalysed by nicotinate-nucleotide adenylyltransferase: nadD; bifunctional NMN adenylyltransferase/nudix hydrolase: nadM.
- Nicotinamide D-ribonucleotide <=> Nicotinate D-ribonucleotide. Nicotinamide D-ribonucleotide + H2O <=> Nicotinate D-ribonucleotide + Ammonia (R02322, EC 3.5.1.42). Catalysed by nicotinamide-nucleotide amidase: pncC (HELO_3746).
- L-Rhamnofuranose <=> L-Rhamnono-1,4-lactone. L-Rhamnofuranose + NAD+ <=> L-Rhamnono-1,4-lactone + NADH + H+ (R03942, EC 1.1.1.173). Catalysed by L-rhamnose 1-dehydrogenase: rhaD (HELO_4213).
- L-Rhamnonate <=> 2-Dehydro-3-deoxy-L-rhamnonate. L-Rhamnonate <=> 2-Dehydro-3-deoxy-L-rhamnonate + H2O (R03774, EC 4.2.1.90). Catalysed by L-rhamnonate dehydratase: rhmD (HELO_4210).
- Deoxycytidine <=> Deoxyuridine. Deoxycytidine + H2O <=> Deoxyuridine + Ammonia (R02485, EC 3.5.4.5). Catalysed by cytidine deaminase: HELO_2306K, cdd.
- Deoxyuridine <=> dUMP. dUMP + H2O <=> Deoxyuridine + Orthophosphate (R02102, EC 3.1.3.5, 3.1.3.89). Catalysed by 5'/3'-nucleotidase: surE; 5'-nucleotidase: yfdR.
- Deoxyuridine <=> Uracil. Deoxyuridine + Orthophosphate <=> Uracil + 2-Deoxy-D-ribose 1-phosphate (R02484, EC 2.4.2.4, 2.4.2.1). Catalysed by thymidine phosphorylase: deoA; purine-nucleoside phosphorylase: deoD.
- (R)-Lactaldehyde <=> Methylglyoxal. (R)-Lactaldehyde + NAD+ <=> Methylglyoxal + NADH + H+ (R02527, EC 1.1.1.79). Catalysed by glyoxylate/hydroxypyruvate reductase: ghrA.
- (R)-S-Lactoylglutathione <=> Methylglyoxal. (R)-S-Lactoylglutathione <=> Glutathione + Methylglyoxal (R02530, EC 4.4.1.5). Catalysed by lactoylglutathione lyase: HELO_3880, gloA (HELO_4299).
- 2-Keto-D-gluconic acid <=> 6-Phospho-2-dehydro-D-gluconate. ATP + 2-Keto-D-gluconic acid <=> ADP + 6-Phospho-2-dehydro-D-gluconate (R02658, EC 2.7.1.13). Catalysed by dehydrogluconokinase: kguK (HELO_1171).
- 6-Phospho-2-dehydro-D-gluconate <=> 6-Phospho-D-gluconate. 6-Phospho-D-gluconate + NAD+ <=> 6-Phospho-2-dehydro-D-gluconate + NADH + H+ (R02032, EC 1.1.1.43). Catalysed by phosphogluconate 2-dehydrogenase: ghrB (HELO_1170).
- 6-Phospho-2-dehydro-D-gluconate <=> 6-Phospho-D-gluconate. 6-Phospho-D-gluconate + NADP+ <=> 6-Phospho-2-dehydro-D-gluconate + NADPH + H+ (R02034, EC 1.1.1.43). Catalysed by phosphogluconate 2-dehydrogenase: ghrB.
- beta-D-Fructose 6-phosphate <=> alpha-D-Glucose 6-phosphate. alpha-D-Glucose 6-phosphate <=> beta-D-Fructose 6-phosphate (R02740, EC 5.3.1.9). Catalysed by glucose-6-phosphate isomerase: pgi2, pgi1.
- 2-Deoxy-D-ribose 1-phosphate <=> 2-Deoxy-D-ribose 5-phosphate (R02749, EC 5.4.2.7). Catalysed by phosphopentomutase: deoB.
- 2-Deoxy-D-ribose 5-phosphate <=> D-Glyceraldehyde 3-phosphate. 2-Deoxy-D-ribose 5-phosphate <=> D-Glyceraldehyde 3-phosphate + Acetaldehyde (R01066, EC 4.1.2.4). Catalysed by deoxyribose-phosphate aldolase: deoC (HELO_3159).
- 2-Deoxy-D-ribose 5-phosphate <=> Deoxyribose. 2-Deoxy-D-ribose 5-phosphate + ADP <=> Deoxyribose + ATP (R02750, EC 2.7.1.15). Catalysed by ribokinase: rbsK.
- 3-Oxoacyl-[acyl-carrier protein] <=> (3R)-3-Hydroxyacyl-[acyl-carrier protein]. (3R)-3-Hydroxyacyl-[acyl-carrier protein] + NADP+ <=> 3-Oxoacyl-[acyl-carrier protein] + NADPH + H+ (R02767, EC 1.1.1.100). Catalysed by 3-oxoacyl-[acyl-carrier protein] reductase: fabG, bcdA, HELO_2872, HELO_2903.
- (3R)-3-Hydroxyacyl-[acyl-carrier protein] <=> trans-2,3-Dehydroacyl-[acyl-carrier protein]. (3R)-3-Hydroxyacyl-[acyl-carrier protein] <=> trans-2,3-Dehydroacyl-[acyl-carrier protein] + H2O (R10208, EC 4.2.1.59). Catalysed by 3-hydroxyacyl-[acyl-carrier protein] dehydratase / trans-2-decenoyl-[acyl-carrier protein] isomerase: fabA; 3-hydroxyacyl-[acyl-carrier-protein] dehydratase: fabZ.
- UDP-N-acetylmuramoyl-L-alanine <=> UDP-N-acetylmuramoyl-L-alanyl-D-glutamate. ATP + UDP-N-acetylmuramoyl-L-alanine + D-Glutamate <=> ADP + Orthophosphate + UDP-N-acetylmuramoyl-L-alanyl-D-glutamate (R02783, EC 6.3.2.9). Catalysed by UDP-N-acetylmuramoylalanine--D-glutamate ligase: murD (HELO_1959).
- UDP-N-acetylmuramoyl-L-alanyl-gamma-D-glutamyl-L-lysine <=> UDPMurNAc(oyl-L-Ala-D-gamma-Glu-L-Lys-D-Ala-D-Ala). ATP + UDP-N-acetylmuramoyl-L-alanyl-gamma-D-glutamyl-L-lysine + D-Alanyl-D-alanine <=> ADP + Orthophosphate + UDPMurNAc(oyl-L-Ala-D-gamma-Glu-L-Lys-D-Ala-D-Ala) (R04573, EC 6.3.2.10). Catalysed by UDP-N-acetylmuramoyl-tripeptide--D-alanyl-D-alanine ligase: murF.
- UDPMurNAc(oyl-L-Ala-D-gamma-Glu-L-Lys-D-Ala-D-Ala) <=> MurAc(oyl-L-Ala-D-gamma-Glu-L-Lys-D-Ala-D-Ala)-diphospho-undecaprenol. UDPMurNAc(oyl-L-Ala-D-gamma-Glu-L-Lys-D-Ala-D-Ala) + di-trans,poly-cis-Undecaprenyl phosphate <=> UMP + MurAc(oyl-L-Ala-D-gamma-Glu-L-Lys-D-Ala-D-Ala)-diphospho-undecaprenol (R05629, EC 2.7.8.13). Catalysed by phospho-N-acetylmuramoyl-pentapeptide-transferase: mraY.
- MurAc(oyl-L-Ala-D-gamma-Glu-L-Lys-D-Ala-D-Ala)-diphospho-undecaprenol <=> Undecaprenyl-diphospho-N-acetylmuramoyl-(N-acetylglucosamine)-L-alanyl-gamma-D-glutamyl-L-lysyl-D-alanyl-D-alanine. MurAc(oyl-L-Ala-D-gamma-Glu-L-Lys-D-Ala-D-Ala)-diphospho-undecaprenol + UDP-N-acetyl-alpha-D-glucosamine <=> Undecaprenyl-diphospho-N-acetylmuramoyl-(N-acetylglucosamine)-L-alanyl-gamma-D-glutamyl-L-lysyl-D-alanyl-D-alanine + UDP (R05662, EC 2.4.1.227). Catalysed by UDP-N-acetylglucosamine--N-acetylmuramyl-(pentapeptide) pyrophosphoryl-undecaprenol N-acetylglucosamine transferase: murG.
- XTP <=> Xanthosine 5'-phosphate. XTP + H2O <=> Xanthosine 5'-phosphate + Diphosphate (R02720, EC 3.6.1.66). Catalysed by XTP/dITP diphosphohydrolase: rdgB.
- D-Sorbitol <=> L-Sorbose. D-Sorbitol + FAD <=> FADH2 + L-Sorbose (R02925, EC 1.1.99.21). Catalysed by D-sorbitol/glycerol dehydrogenase (acceptor) large subunit: HELO_2488.
- Pantetheine <=> Pantetheine 4'-phosphate. ATP + Pantetheine <=> ADP + Pantetheine 4'-phosphate (R02971, EC 2.7.1.33). Catalysed by type III pantothenate kinase: coaX.
- UDP-N-acetylmuramoyl-L-alanine <=> UDP-N-acetylmuramate. ATP + UDP-N-acetylmuramate + L-Alanine <=> ADP + Orthophosphate + UDP-N-acetylmuramoyl-L-alanine (R03193, EC 6.3.2.8). Catalysed by UDP-N-acetylmuramate--alanine ligase: murC (HELO_1963).
- 4-Trimethylammoniobutanoate <=> Carnitine. 4-Trimethylammoniobutanoate + 2-Oxoglutarate + Oxygen <=> Carnitine + Succinate + CO2 (R02397, EC 1.14.11.1). Catalysed by gamma-butyrobetaine dioxygenase: HELO_1569, HELO_2757, HELO_2759.
- 2-Carboxy-2,5-dihydro-5-oxofuran-2-acetate <=> 3-Carboxy-cis,cis-muconate (R03307, EC 5.5.1.2). Catalysed by 3-carboxy-cis,cis-muconate cycloisomerase: pcaB (HELO_3963).
- 3-Carboxy-cis,cis-muconate <=> 3,4-Dihydroxybenzoate. 3,4-Dihydroxybenzoate + Oxygen <=> 3-Carboxy-cis,cis-muconate (R01631, EC 1.13.11.3). Catalysed by protocatechuate 3,4-dioxygenase, alpha subunit: pcaG (HELO_3955); protocatechuate 3,4-dioxygenase, beta subunit: pcaH (HELO_3956).
- 2-Carboxy-2,5-dihydro-5-oxofuran-2-acetate <=> 2-Oxo-2,3-dihydrofuran-5-acetate. 2-Carboxy-2,5-dihydro-5-oxofuran-2-acetate <=> 2-Oxo-2,3-dihydrofuran-5-acetate + CO2 (R03470, EC 4.1.1.44). Catalysed by 4-carboxymuconolactone decarboxylase: HELO_1856; 3-oxoadipate enol-lactonase / 4-carboxymuconolactone decarboxylase: HELO_3958.
- 3'-AMP <=> Adenosine. 3'-AMP + H2O <=> Adenosine + Orthophosphate (R01562, EC 3.1.3.6). Catalysed by 5'/3'-nucleotidase: surE.
- 3'-UMP <=> Uridine. 3'-UMP + H2O <=> Uridine + Orthophosphate (R01877, EC 3.1.3.6). Catalysed by 5'/3'-nucleotidase: surE.
- Carbamate <=> Carbamoyl phosphate. ATP + Carbamate <=> ADP + Carbamoyl phosphate (R01395, EC 2.7.2.2, 6.3.5.5). Catalysed by carbamate kinase: arcC; carbamoyl-phosphate synthase large subunit: carB; carbamoyl-phosphate synthase small subunit: carA.
- D-Allose 6-phosphate <=> D-Allulose 6-phosphate (R09030, EC 5.3.1.6). Catalysed by ribose 5-phosphate isomerase B: rpiB.
- L-Selenocysteine <=> L-Alanine + Hydrogen selenide. L-Selenocysteine + Reduced acceptor <=> Hydrogen selenide + L-Alanine + Acceptor (R03599, EC 4.4.1.16). Catalysed by cysteine desulfurase / selenocysteine lyase: sufS (HELO_1787).
- Hydrogen selenide <=> Selenophosphoric acid. ATP + Hydrogen selenide + H2O <=> AMP + Selenophosphoric acid + Orthophosphate (R03595, EC 2.7.9.3). Catalysed by selenide, water dikinase: selD (HELO_4105).
- Linoleate <=> Phosphatidylcholine. Phosphatidylcholine + H2O <=> 1-Acyl-sn-glycero-3-phosphocholine + Linoleate (R07064, EC 3.1.1.4). Catalysed by phospholipase A1/A2: pldA.
- Glutaminyl-tRNA <=> L-Glutamine. ATP + L-Glutamine + tRNA(Gln) <=> AMP + Diphosphate + Glutaminyl-tRNA (R03652, EC 6.1.1.18). Catalysed by glutaminyl-tRNA synthetase: glnS (HELO_2356).
- 2-Dehydro-3-deoxy-L-fuconate <=> L-Fuconate. L-Fuconate <=> 2-Dehydro-3-deoxy-L-fuconate + H2O (R03688, EC 4.2.1.68). Catalysed by L-fuconate dehydratase: HELO_1050.
- Phylloquinone <=> Phylloquinol. Phylloquinone + NADH + H+ <=> Phylloquinol + NAD+ (R03816, EC 1.6.5.2). Catalysed by NAD(P)H dehydrogenase (quinone): wrbA.
- Glutaminyl-tRNA <=> L-Glutamyl-tRNA(Gln). Glutaminyl-tRNA + L-Glutamate + Orthophosphate + ADP <=> L-Glutamyl-tRNA(Gln) + L-Glutamine + ATP + H2O (R03905, EC 6.3.5.7). Catalysed by aspartyl-tRNA(Asn)/glutamyl-tRNA(Gln) amidotransferase subunit A: gatA (HELO_1908); aspartyl-tRNA(Asn)/glutamyl-tRNA(Gln) amidotransferase subunit B: gatB (HELO_1907); aspartyl-tRNA(Asn)/glutamyl-tRNA(Gln) amidotransferase subunit C: gatC (HELO_1909).
- 3'-CMP <=> Cytidine. 3'-CMP + H2O <=> Cytidine + Orthophosphate (R02370, EC 3.1.3.6). Catalysed by 5'/3'-nucleotidase: surE.
- 2-Hydroxyglutarate <=> 2-Hydroxyglutaryl-CoA. Acetyl-CoA + 2-Hydroxyglutarate <=> Acetate + 2-Hydroxyglutaryl-CoA (R04000, EC 2.8.3.12). Catalysed by glutaconate CoA-transferase, subunit A: catI (HELO_3962); glutaconate CoA-transferase, subunit B: catJ (HELO_3961).
- 3-Hydroxyisovaleryl-CoA <=> 3-Methylcrotonyl-CoA. 3-Hydroxyisovaleryl-CoA <=> 3-Methylcrotonyl-CoA + H2O (R04137, EC 4.2.1.17). Catalysed by 3-hydroxyacyl-CoA dehydrogenase / enoyl-CoA hydratase / 3-hydroxybutyryl-CoA epimerase / enoyl-CoA isomerase: fadB.
- (2S,3S)-3-Hydroxy-2-methylbutanoyl-CoA <=> 2-Methylacetoacetyl-CoA. (2S,3S)-3-Hydroxy-2-methylbutanoyl-CoA + NAD+ <=> 2-Methylacetoacetyl-CoA + NADH + H+ (R04203, EC 1.1.1.35). Catalysed by 3-hydroxyacyl-CoA dehydrogenase / enoyl-CoA hydratase / 3-hydroxybutyryl-CoA epimerase / enoyl-CoA isomerase: fadB.
- (2S,3S)-3-Hydroxy-2-methylbutanoyl-CoA <=> 2-Methylbut-2-enoyl-CoA. (2S,3S)-3-Hydroxy-2-methylbutanoyl-CoA <=> 2-Methylbut-2-enoyl-CoA + H2O (R04204, EC 4.2.1.17). Catalysed by 3-hydroxyacyl-CoA dehydrogenase / enoyl-CoA hydratase / 3-hydroxybutyryl-CoA epimerase / enoyl-CoA isomerase: fadB.
- trans-3-Hydroxy-L-proline <=> 1-Pyrroline-2-carboxylate. trans-3-Hydroxy-L-proline <=> 1-Pyrroline-2-carboxylate + H2O (R04374, EC 4.2.1.77). Catalysed by trans-L-3-hydroxyproline dehydratase: HELO_2887.
- L-Selenocystathionine <=> Selenohomocysteine. L-Selenocystathionine + H2O <=> Selenohomocysteine + Ammonia + Pyruvate (R04941, EC 4.4.1.13). Catalysed by cysteine-S-conjugate beta-lyase: patB.
- Selenohomocysteine <=> L-Selenomethionine. Selenohomocysteine + 5-Methyltetrahydropteroyltri-L-glutamate <=> L-Selenomethionine + Tetrahydropteroyltri-L-glutamate (R09365, EC 2.1.1.13, 2.1.1.14). Catalysed by 5-methyltetrahydrofolate--homocysteine methyltransferase: metH; 5-methyltetrahydropteroyltriglutamate--homocysteine methyltransferase: metE.
- L-Selenomethionine <=> Selenomethionyl-tRNA(Met). ATP + L-Selenomethionine + tRNA(Met) <=> AMP + Diphosphate + Selenomethionyl-tRNA(Met) (R04773, EC 6.1.1.10). Catalysed by methionyl-tRNA synthetase: metG (HELO_2728).
- Guanosine 3'-phosphate <=> Guanosine. Guanosine 3'-phosphate + H2O <=> Guanosine + Orthophosphate (R02148, EC 3.1.3.6). Catalysed by 5'/3'-nucleotidase: surE.
- trans-3-Chloroallyl aldehyde <=> trans-3-Chloro-2-propene-1-ol. trans-3-Chloro-2-propene-1-ol + NAD+ <=> trans-3-Chloroallyl aldehyde + NADH + H+ (R05233, EC 1.1.1.1). Catalysed by S-(hydroxymethyl)glutathione dehydrogenase / alcohol dehydrogenase: frmA; alcohol dehydrogenase, propanol-preferring: adh2.
- cis-3-Chloroallyl aldehyde <=> cis-3-Chloro-2-propene-1-ol. cis-3-Chloro-2-propene-1-ol + NAD+ <=> cis-3-Chloroallyl aldehyde + NADH + H+ (R05234, EC 1.1.1.1). Catalysed by S-(hydroxymethyl)glutathione dehydrogenase / alcohol dehydrogenase: frmA; alcohol dehydrogenase, propanol-preferring: adh2.
- Chloroacetic acid <=> Glycolate. Chloroacetic acid + H2O <=> Glycolate + Hydrochloric acid (R05287, EC 3.8.1.2). Catalysed by 2-haloacid dehalogenase: HELO_3658.
- cis-2-Chloro-4-carboxymethylenebut-2-en-1,4-olide <=> 2-Chloromaleylacetate. cis-2-Chloro-4-carboxymethylenebut-2-en-1,4-olide + H2O <=> 2-Chloromaleylacetate (R05511, EC 3.1.1.45). Catalysed by carboxymethylenebutenolidase: HELO_3165.
- D-Galactarate <=> 5-Dehydro-4-deoxy-D-glucarate. D-Galactarate <=> 5-Dehydro-4-deoxy-D-glucarate + H2O (R05608, EC 4.2.1.42). Catalysed by galactarate dehydratase: garD (HELO_3413).
- Cobalt-precorrin 3 <=> Cobalt-precorrin 4. Cobalt-precorrin 3 + S-Adenosyl-L-methionine <=> Cobalt-precorrin 4 + S-Adenosyl-L-homocysteine (R05809, EC 2.1.1.131). Catalysed by precorrin-3B C17-methyltransferase / cobalt-factor III methyltransferase: cobJ.
- (R,R)-Tartaric acid <=> 2-Hydroxy-3-oxosuccinate. (R,R)-Tartaric acid + NAD+ <=> 2-Hydroxy-3-oxosuccinate + NADH + H+ (R06180, EC 1.1.1.93). Catalysed by tartrate dehydrogenase/decarboxylase / D-malate dehydrogenase: dmlA.
- 1-(1-Alkenyl)-sn-glycero-3-phosphoethanolamine <=> O-1-Alk-1-enyl-2-acyl-sn-glycero-3-phosphoethanolamine. O-1-Alk-1-enyl-2-acyl-sn-glycero-3-phosphoethanolamine + H2O <=> 1-(1-Alkenyl)-sn-glycero-3-phosphoethanolamine + Carboxylate (R07379, EC 3.1.1.4). Catalysed by phospholipase A1/A2: pldA.
- 4-Fluoromuconolactone <=> 2-Maleylacetate. 4-Fluoromuconolactone + H2O <=> 2-Maleylacetate + Hydrofluoric acid (R08121, EC 3.1.1.45). Catalysed by carboxymethylenebutenolidase: HELO_3165.
- 1D-chiro-Inositol <=> 1-Keto-D-chiro-inositol. 1D-chiro-Inositol + NAD+ <=> 1-Keto-D-chiro-inositol + NADH + H+ (R09951, EC 1.1.1.369). Catalysed by myo-inositol 2-dehydrogenase / D-chiro-inositol 1-dehydrogenase: idhA.
- Linamarin <=> Acetone cyanohydrin. Linamarin + H2O <=> Acetone cyanohydrin + beta-D-Glucose (R10040, EC 3.2.1.21). Catalysed by beta-glucosidase: HELO_2780.
- Biotin sulfoxide <=> Biotin. Biotin sulfoxide + NADPH + H+ <=> Biotin + NADP+ + H2O (R10127, EC 1.-.-.-). Catalysed by biotin/methionine sulfoxide reductase: bisC (HELO_3315).
- 2-Dehydro-3-deoxy-L-fuconate <=> 2,4-Diketo-3-deoxy-L-fuconate. 2-Dehydro-3-deoxy-L-fuconate + NAD+ <=> 2,4-Diketo-3-deoxy-L-fuconate + NADH + H+ (R10690, EC 1.1.1.434). Catalysed by 2-dehydro-3-deoxy-L-fuconate 4-dehydrogenase: HELO_3551.
- Propan-2-ol <=> Acetone. Propan-2-ol + NAD+ <=> Acetone + NADH + H+ (R10703, EC 1.1.1.-). Catalysed by alcohol dehydrogenase: HELO_2499.
- L-Rhamnose <=> L-Rhamnono-1,4-lactone. L-Rhamnose + NADP+ <=> L-Rhamnono-1,4-lactone + NADPH + H+ (R10788, EC 1.1.1.377, 1.1.1.378). Catalysed by L-rhamnose 1-dehydrogenase: rhaD.
- (S)-2-Aminobutanoate <=> 2-Oxobutanoate. (S)-2-Aminobutanoate + 2-Oxoglutarate <=> 2-Oxobutanoate + L-Glutamate (R10991, EC 2.6.1.42). Catalysed by branched-chain amino acid aminotransferase: ilvE2, ilvE1.
- (S)-2-Aminobutanoate <=> gamma-L-Glutamyl-L-2-aminobutyrate. ATP + L-Glutamate + (S)-2-Aminobutanoate <=> ADP + Orthophosphate + gamma-L-Glutamyl-L-2-aminobutyrate (R10993, EC 6.3.2.2). Catalysed by glutamate---cysteine ligase: gshA.
- gamma-L-Glutamyl-L-2-aminobutyrate <=> Ophthalmate. ATP + gamma-L-Glutamyl-L-2-aminobutyrate + Glycine <=> ADP + Orthophosphate + Ophthalmate (R10994, EC 6.3.2.3). Catalysed by glutathione synthase: gshB.
- L-Rhamnose <=> L-Rhamnono-1,4-lactone. L-Rhamnose + NAD+ <=> L-Rhamnono-1,4-lactone + NADH + H+ (R10995, EC 1.1.1.378). Catalysed by L-rhamnose 1-dehydrogenase: rhaD.
- H. pylori KDO2-lipid IVA <=> Stearoyl-KDO2-lipid IVA. Octadecanoyl-[acyl-carrier protein] + H. pylori KDO2-lipid IVA <=> Stearoyl-KDO2-lipid IVA + Acyl-carrier protein (R12193, EC 2.3.1.-). Catalysed by Kdo2-lipid IVA lauroyltransferase/acyltransferase: HELO_3144, lpxP.
- Acyl-[acyl-carrier protein] <=> Acyl phosphate. Acyl-[acyl-carrier protein] + Orthophosphate <=> Acyl phosphate + Acyl-carrier protein (R12240, EC 2.3.1.274). Catalysed by phosphate acyltransferase: plsX (HELO_1996).
- Daidzin <=> Daidzein. Daidzin + H2O <=> Daidzein + beta-D-Glucose (R13051, EC 3.2.1.21). Catalysed by beta-glucosidase: HELO_2780.
- Acyl-[acyl-carrier protein] + Malonyl-[acyl-carrier protein] <=> 3-Oxoacyl-[acyl-carrier protein] + CO2 + Acyl-carrier protein (R02768, EC 2.3.1.179, 2.3.1.41). Catalysed by 3-oxoacyl-[acyl-carrier-protein] synthase I: fabB; 3-oxoacyl-[acyl-carrier-protein] synthase II: fabF.

Other genes on the map
- ccoN (HELO_3536): cbb3-type cytochrome c oxidase subunit CcoN [K00404; EC 7.1.1.9]
- ccoO (HELO_3537): cbb3-type cytochrome c oxidase subunit CcoO [K00405]
- ccoP (HELO_3539): cbb3-type cytochrome c oxidase subunit CcoP [K00406]
- ccoQ (HELO_3538): cbb3-type cytochrome c oxidase subunit CcoQ [K00407]
- petA (HELO_1943): ubiquinol-cytochrome c reductase iron-sulfur subunit [K00411; EC 7.1.1.8]
- petB (HELO_1944): ubiquinol--cytochrome c reductase cytochrome b subunit [K00412]
- petC (HELO_1945): ubiquinol-cytochrome c reductase cytochrome c1 subunit [K00413]
- atpB (HELO_4450): F0F1-type ATP synthase subunit a [K02108]
- atpF (HELO_4448): F0F1-type ATP synthase subunit b [K02109]
- atpE (HELO_4449): F0F1-type ATP synthase subunit c [K02110]
- atpA (HELO_4446): F0F1-type ATP synthase alpha subunit [K02111; EC 7.1.2.2, 7.2.2.1]
- atpD (HELO_4444): F0F1-type ATP synthase beta subunit [K02112; EC 7.1.2.2, 7.2.2.1]
- atpH (HELO_4447): F0F1-type ATP synthase delta subunit [K02113]
- atpC (HELO_4443): F0F1-type ATP synthase epsilon subunit [K02114]
- atpG (HELO_4445): F0F1-type ATP synthase gamma subunit [K02115]
- atvA (HELO_2667): V-type ATP synthase subunit A [K02117; EC 7.1.2.2, 7.2.2.1]
- atvB (HELO_2673): V-type ATP synthase subunit B [K02118]
- atvD (HELO_2672): V-type ATP synthase subunit D [K02120]
- atvE (HELO_2669): V-type ATP synthase subunit E [K02121]
- atvI (HELO_2671): V-type ATP synthase subunit I [K02123]
- atvK (HELO_2670): V-type ATP synthase subunit K [K02124]
- ctaG (HELO_2504): cytochrome c oxidase assembly protein CtaG [K02258]
- ctaD (HELO_2503): cytochrome c oxidase subunit 1 [K02274; EC 7.1.1.9]
- ctaC (HELO_2502): cytochrome c oxidase subunit 2 [K02275; EC 7.1.1.9]
- ctaE (HELO_2505): cytochrome c oxidase subunit 3 [K02276; EC 7.1.1.9]
- cyoC (HELO_3153): cytochrome bo(3) ubiquinol oxidase subunit 3 [K02299]
- cyoD (HELO_3152): cytochrome bo(3) ubiquinol oxidase subunit 4 [K02300]
- waaF (HELO_1012): ADP-heptose--LPS heptosyltransferase [K02843; EC 2.4.99.24]
- HELO_3274: uncharacterized protein [K02847; EC 2.4.99.26]
- ftsI (HELO_1955): peptidoglycan synthase FtsI [K03587; EC 3.4.16.4]
- mtgA (HELO_3463): biosynthetic peptidoglycan transglycosylase MtgA [K03814; EC 2.4.99.28]
- vanA (HELO_3940): vanillate O-demethylase oxygenase subunit [K03862; EC 1.14.13.82]
- HELO_3941: probable oxidoreductase (homolog to vanillate O-demethylase oxidoreductase) [K03863]
- ndh (HELO_3377): NADH dehydrogenase [K03885; EC 1.6.5.9]
- HELO_3761: peptidoglycan transglycosylase / transpeptidase [K05366; EC 2.4.99.28, 3.4.16.4]
- mrdA (HELO_2197): probable transpeptidase MrdA [K05515; EC 3.4.16.4]
- dacA1 (HELO_2201): D-alanyl-D-alanine carboxypeptidase DacA [K07258; EC 3.4.16.4]
- dacA2 (HELO_4305): D-alanyl-D-alanine carboxypeptidase DacA [K07258; EC 3.4.16.4]
- HELO_3978: peptidase S13 family protein [K07259; EC 3.4.16.4, 3.4.21.-]
- HELO_1640: YhbT family protein [K24843]

Modules complete in this genome
- Valine/isoleucine biosynthesis, pyruvate => valine / 2-oxobutanoate => isoleucine (M00019)
- Serine biosynthesis, glycerate-3P => serine (M00020)
- Shikimate pathway, phosphoenolpyruvate + erythrose-4P => chorismate (M00022)
- Tryptophan biosynthesis, chorismate => tryptophan (M00023)
- Tetrahydrofolate biosynthesis, GTP => THF (M00126)
- Histidine biosynthesis, PRPP => histidine (M00026)
- Ornithine biosynthesis, glutamate => ornithine (M00028)
- De novo purine biosynthesis, PRPP + glutamine => IMP (M00048)
- Adenine ribonucleotide biosynthesis, IMP => ADP,ATP (M00049)
- Guanine ribonucleotide biosynthesis, IMP => GDP,GTP (M00050)
- Pyrimidine ribonucleotide biosynthesis, UMP => UDP/UTP,CDP/CTP (M00052)
- Cytochrome c oxidase, cbb3-type (M00156)
- Ectoine biosynthesis, aspartate => ectoine (M00033)
- Deoxyribonucleotide biosynthesis, ADP/GDP/CDP/UDP => dATP/dGTP/dCTP/dUTP (M00053)
- Leucine degradation, leucine => acetoacetate + acetyl-CoA (M00036)
- beta-Oxidation, acyl-CoA synthesis (M00086)
- CMP-KDO biosynthesis, ribulose-5P => CMP-KDO (M00063)
- ADP-LDmanHep biosynthesis, sedoheptulose-7P => ADP-LDmanHep (M00064)
- C1-unit interconversion, prokaryotes (M00140)
- Histidine degradation, histidine => N-formiminoglutamate => glutamate (M00045)
- Succinate dehydrogenase, prokaryotes (M00149)
- Citrate cycle, first carbon oxidation, oxaloacetate => 2-oxoglutarate (M00010)
- Citrate cycle, second carbon oxidation, 2-oxoglutarate => oxaloacetate (M00011)
- Glyoxylate cycle (M00012)
- Glycolysis, core module involving three-carbon compounds (M00002)
- PRPP biosynthesis, ribose-5P => PRPP (M00005)
- Glycolysis (Embden-Meyerhof pathway), glucose => pyruvate (M00001)
- NAD biosynthesis, aspartate => quinolinate => NAD (M00115)
- Ubiquinone biosynthesis, prokaryotes, chorismate (+ polyprenyl-PP) => ubiquinol (M00117)
- Glutathione biosynthesis, glutamate => glutathione (M00118)
- Pantothenate biosynthesis, valine/L-aspartate => pantothenate (M00119)
- Pentose phosphate pathway, non-oxidative phase, fructose-6P => ribose-5P (M00007)
- Entner-Doudoroff pathway, glucose-6P => glyceraldehyde-3P + pyruvate (M00008)
- Citrate cycle (TCA cycle, Krebs cycle) (M00009)
- Proline biosynthesis, glutamate => proline (M00015)
- Lysine biosynthesis, succinyl-DAP pathway, aspartate => lysine (M00016)
- Threonine biosynthesis, aspartate => homoserine => threonine (M00018)
- Coenzyme A biosynthesis, pantothenate => CoA (M00120)
- Heme biosynthesis, plants and bacteria, glutamate => heme (M00121)
- Cobalamin biosynthesis, cobyrinate a,c-diamide => cobalamin (M00122)
- Biotin biosynthesis, pimeloyl-ACP/CoA => biotin (M00123)
- Pyridoxal phosphate biosynthesis, erythrose-4P => pyridoxal-P (M00124)
- Cytochrome bc1 complex respiratory unit (M00151)
- Cytochrome c oxidase, prokaryotes (M00155)
- UDP-Glc biosynthesis, Glc => UDP-Glc (M00549)
- Galactonate degradation, De Ley-Doudoroff pathway, galactonate => glycerate-3P (M00552)
- Betaine biosynthesis, choline => betaine (M00555)
- Glycine cleavage system (M00621)
- Cytochrome o ubiquinol oxidase (M00417)
- Dissimilatory nitrate reduction, nitrate => ammonia (M00530)
- Isoleucine biosynthesis, threonine => 2-oxobutanoate => isoleucine (M00570)
- F-type ATPase, prokaryotes and chloroplasts (M00157)
- Leucine biosynthesis, 2-oxoisovalerate => 2-oxoisocaproate (M00432)
- Fatty acid biosynthesis, initiation (M00082)
- Fatty acid biosynthesis, elongation (M00083)
- CAM (Crassulacean acid metabolism), dark (M00168)
- Pyruvate oxidation, pyruvate => acetyl-CoA (M00307)
- beta-Oxidation (M00087)
- Phosphatidylethanolamine (PE) biosynthesis, PA => PS => PE (M00093)
- Arginine biosynthesis, ornithine => arginine (M00844)
- Lipoic acid biosynthesis, plants and bacteria, octanoyl-ACP => dihydrolipoyl-E2/H (M00881)
- Molybdenum cofactor biosynthesis, GTP => molybdenum cofactor (M00880)
- Pyrimidine deoxyribonucleotide biosynthesis, UDP => dTTP (M00938)
- Betaine degradation, bacteria, betaine => pyruvate (M00975)
- Hydroxyproline degradation, trans-4-hydroxy-L-proline => 2-oxoglutarate (M00948)
- Proline degradation, proline => glutamate (M00970)
- Guanine ribonucleotide degradation, GMP => Urate (M00959)
- UDP-GlcNAc biosynthesis, prokaryotes, Fru-6P => UDP-GlcNAc (M00909)
- Adenine ribonucleotide degradation, AMP => Urate (M00958)
- Ectoine degradation, ectoine => aspartate (M00919)
- Thiamine salvage pathway, HMP/HET => TMP (M00899)
- Ubiquinone biosynthesis, O2-independent, prokaryotes, chorismate (+ polyprenyl-PP) => ubiquinol (M00989)
- UDP-MurNAc biosynthesis, Fru-6P => UDP-MurNAc (M00995)
- Achromobactin biosynthesis, serine + citrate => achromobactin (M01058)
- UDP-GlcA/GalA biosynthesis, UDP-Glc => UDP-GlcA => UDP-GalA (M00999)
- UDP-MurNAc biosynthesis, anhMurNAc => UDP-MurNAc (M00996)
- UDP-Galf biosynthesis, UDP-Glc => UDP-Galf (M01004)
- Methylcitrate cycle (M00982)
